Cardiolipin Biosynthesis CL(10:0/15:1(11Z)/20:1(11Z)/27:1(11Z)) (PW005001)

Organism: Saccharomyces cerevisiae S288C
Source: YMDB

Reactions of these enzymes among the pathway's metabolites
1. PA(10:0/15:1(11Z)) + Hydrogen Ion + Cytidine triphosphate => Pyrophosphate + CDP-DG(10:0/15:1(11Z)); enzyme: Phosphatidate cytidylyltransferase (CDS1), Phosphatidate cytidylyltransferase, mitochondrial (TAM41)
2. CDP-DG(10:0/15:1(11Z)) + Glycerol 3-phosphate => PGP(16:0/16:0) + Hydrogen Ion + Cytidine monophosphate; enzyme: CDP-diacylglycerol--glycerol-3-phosphate 3-phosphatidyltransferase (PGS1)
3. PGP(16:0/16:0) + water => phosphate + PG(16:0/16:0); enzyme: Phosphatidylglycerophosphatase GEP4, mitochondrial (GEP4)
4. PG(16:0/16:0) + CDP-DG(20:1(11Z)/27:1(11Z)) => Cytidine monophosphate + Hydrogen Ion + CL(10:0/15:1(11Z)/20:1(11Z)/27:1(11Z)); enzyme: Cardiolipin synthase (CRD1)
5. CL(10:0/15:1(11Z)/20:1(11Z)/27:1(11Z)) => 1-MLCL(0:0/16:0/16:0/16:0); enzyme: Cld1p (N1P9W4)
6. 2-MLCL(16:0/16:0/16:0/0:0) => CL(10:0/15:1(11Z)/20:1(11Z)/27:1(11Z)); enzyme: Taz1p (N1NWI7)

Proteins
Probable 1-acyl-sn-glycerol-3-phosphate acyltransferase (SLC1, YDL052C, P33333); Glycerol-3-phosphate O-acyltransferase 1 (GPT1, YBL011W, P32784); Glycerol-3-phosphate O-acyltransferase 2 (GPT2, YKR067W, P36148); Lysophospholipid acyltransferase (ALE1, YOR175C, Q08548); CDP-diacylglycerol--glycerol-3-phosphate 3-phosphatidyltransferase (PGS1, YCL004W, P25578); Phosphatidate cytidylyltransferase (CDS1, YBR029C, P38221); Cardiolipin synthase (CRD1, YDL142C, Q07560); Lipase 5 (TGL5, YOR081C, Q12043); Lipase 4 (TGL4, YKR089C, P36165); Phosphatidylglycerophosphatase GEP4, mitochondrial (GEP4, YHR100C, P38812); Taz1p (N1NWI7); Cld1p (N1P9W4); Mitochondrial distribution and morphology protein 35 (MDM35, YKL053C-A, O60200); Mitochondrial distribution and morphology protein 10 (MDM10, YAL010C, P18409); Maintenance of mitochondrial morphology protein 1 (MMM1, YLL006W, P41800); Mitochondrial distribution and morphology protein 34 (MDM34, YGL219C, P53083); Phosphatidate cytidylyltransferase, mitochondrial (TAM41, YGR046W, P53230); Protein UPS1, mitochondrial (UPS1, YLR193C, Q05776); Lysophosphatidic acid:oleoyl-CoA acyltransferase 1 (LOA1, YPR139C, Q06508); Mitochondrial distribution and morphology protein 12 (MDM12, YOL009C, Q92328)

Metabolites
Coenzyme A; Glycerol 3-phosphate; Pyrophosphate; LPA(16:0/0:0); Cytidine triphosphate; Palmityl-CoA; Dihydroxyacetone phosphate; Cytidine monophosphate; NADPH; NADP; hexadec-2-enoyl-CoA; palmitoyl-CoA; hydron; water; phosphate; PA(16:0/16:1(9Z)); CL(10:0/15:1(11Z)/20:1(11Z)/27:1(11Z)); 1-MLCL(0:0/16:0/16:0/16:0); 2-MLCL(16:0/16:0/16:0/0:0); CDP-DG(10:0/15:1(11Z)); CDP-DG(20:1(11Z)/27:1(11Z)); PA(10:0/15:1(11Z)); PGP(16:0/16:0); PG(16:0/16:0); Glycerone phosphate